Inositol phosphate metabolism in Salinispora tropica CNB-440
Subsystem of KBase model GCF_000016425.1, a genome-scale metabolic model of Salinispora tropica CNB-440. It holds 3 reactions and 3 genes.
The model file names no subsystems; reactions are grouped by the subsystem or pathway that their identifiers have in BiGG, VMH, KEGG or MetaCyc, so a group may be only a fragment of its pathway.

1. 1D-myo-Inositol 1-phosphate phosphohydrolase, EC 3.1.3.25
   H2O + Inositol 1-phosphate -> Phosphate + L-Inositol  (cytosol)
   Genes: STROP_RS07420 and STROP_RS22155

2. myo-Inositol-1-phosphate synthase
   Inositol 1-phosphate <-> D-glucose-6-phosphate  (cytosol)
   Genes: STROP_RS23035

3. 1D-myo-Inositol 4-phosphate phosphohydrolase, EC 3.1.3.25
   H2O + Inositol 4-phosphate -> Phosphate + L-Inositol  (cytosol)
   Genes: STROP_RS07420 and STROP_RS22155